# Cardiolipin Biosynthesis CL(18:4(6Z,9Z,12Z,15Z)/20:5(5Z,8Z,11Z,14Z,17Z)/22:6(4Z,7Z,10Z,13Z,16Z,19Z)/22:5(7Z,10Z,13Z,16Z,19Z)) (PW304163)

Organism: Mus musculus
Category: Metabolic
Propagated by homology from PW222131

## Reactions among these elements
1. Dihydroxyacetone phosphate + NADH => Glycerol 3-phosphate + NAD; catalyst: Glycerol-3-phosphate dehydrogenase [NAD(+)], cytoplasmic (Gpd1)
2. Stearidonoyl-CoA + Glycerol 3-phosphate => Coenzyme A + LysoPA(18:4(6Z,9Z,12Z,15Z)/0:0); catalyst: Glycerol-3-phosphate acyltransferase (Gpam)
3. LysoPA(18:4(6Z,9Z,12Z,15Z)/0:0) + Eicosapentaenoyl-CoA => Coenzyme A + PA(18:4(6Z,9Z,12Z,15Z)/20:5(5Z,8Z,11Z,14Z,17Z)); catalyst: 1-Acyl-sn-glycerol-3-phosphate acyltransferase epsilon

## Proteins
Glycerol-3-phosphate dehydrogenase [NAD(+)], cytoplasmic (Gpd1, P13707); Glycerol-3-phosphate dehydrogenase [NAD(+)], cytoplasmic (Gpd1, Q5DTS5); 1-Acyl-sn-glycerol-3-phosphate acyltransferase epsilon (Agpat5, Q9D1E8); 1-acyl-sn-glycerol-3-phosphate acyltransferase epsilon (Agpat5, Q8CGN6); Phosphatidate cytidylyltransferase 2 (Cds2, Q99L43); Phosphatidate cytidylyltransferase 2 (Cds2, Q6NSU1); CDP-diacylglycerol--glycerol-3-phosphate 3-phosphatidyltransferase, mitochondrial (Pgs1, Q8BHF7); CDP-diacylglycerol--glycerol-3-phosphate 3-phosphatidyltransferase, mitochondrial (Pgs1, Q8R4R7); Phosphatidylglycerophosphatase and protein-tyrosine phosphatase 1 (Ptpmt1, Q66GT5); Phosphatidylglycerophosphatase and protein-tyrosine phosphatase 1 (Ptpmt1, Q9D622); Glycerol-3-phosphate acyltransferase; Cardiolipin synthase

## Genes in the diagram
Gpam, Crls1

## Metabolites
CDP-DG(22:6(4Z,7Z,10Z,13Z,16Z,19Z)/22:5(7Z,10Z,13Z,16Z,19Z)); Coenzyme A; Cytidine monophosphate; Cytidine triphosphate; Dihydroxyacetone phosphate; Eicosapentaenoyl-CoA; Glycerol 3-phosphate; Hydrogen Ion; LysoPA(18:4(6Z,9Z,12Z,15Z)/0:0); NAD; NADH; PA(18:4(6Z,9Z,12Z,15Z)/20:5(5Z,8Z,11Z,14Z,17Z)); PG(16:0/16:0); Phosphate; Pyrophosphate; Stearidonoyl-CoA; Water

## Description
Cardiolipin (CL) is an important component of the inner mitochondrial membrane where it constitutes about 20% of the total lipid composition. It is essential for the optimal function of numerous enzymes that are involved in mitochondrial energy metabolism (Wikipedia). Cardiolipin biosynthesis occurs mainly in the mitochondria, but there also exists an alternative synthesis route for CDP-diacylglycerol that takes place in the endoplasmic reticulum. This second route may supplement this pathway. All membrane-localized enzymes are coloured dark green in the image. First, dihydroxyacetone phosphate (or glycerone phosphate) from glycolysis is used by the cytosolic enzyme glycerol-3-phosphate dehydrogenase [NAD(+)] to synthesize sn-glycerol 3-phosphate. Second, the mitochondrial outer membrane enzyme glycerol-3-phosphate acyltransferase esterifies an acyl-group to the sn-1 position of sn-glycerol 3-phosphate to form 1-acyl-sn-glycerol 3-phosphate (lysophosphatidic acid or LPA). Third, the enzyme 1-acyl-sn-glycerol-3-phosphate acyltransferase converts LPA into phosphatidic acid (PA or 1,2-diacyl-sn-glycerol 3-phosphate) by esterifying an acyl-group to the sn-2 position of the glycerol backbone. PA is then transferred to the inner mitochondrial membrane to continue cardiolipin synthesis. Fourth, magnesium-dependent phosphatidate cytidylyltransferase catalyzes the conversion of PA into CDP-diacylglycerol. Fifth, CDP-diacylglycerol--glycerol-3-phosphate 3-phosphatidyltransferase synthesizes phosphatidylglycerophosphate (PGP). Sixth, phosphatidylglycerophosphatase and protein-tyrosine phosphatase dephosphorylates PGP to form phosphatidylglycerol (PG). Last, cardiolipin synthase catalyzes the synthesis of cardiolipin by transferring a phosphatidyl group from a second CDP-diacylglycerol to PG. It requires a divalent metal cation cofactor.